Microbial metabolism in diverse environments - Leptolyngbya sp. NIES-3755 (part 2 of 2)
KEGG pathway len01120
Organism: Leptolyngbya sp. NIES-3755 (Prokaryotes > Bacteria > Cyanobacteriota > Leptolyngbya)
The steps and any description are KEGG's general ones. This genome's genes are matched to them by orthology.

## Further reactions
Succinate semialdehyde <=> Succinate. Succinate semialdehyde + NAD+ + H2O <=> Succinate + NADH + H+ (R00713, EC 1.2.1.16). Catalysed by succinate-semialdehyde dehydrogenase / glutarate-semialdehyde dehydrogenase: LEP3755_02320.
Succinate semialdehyde <=> Succinate. Succinate semialdehyde + NADP+ + H2O <=> Succinate + NADPH + H+ (R00714, EC 1.2.1.16, 1.2.1.79). Catalysed by succinate-semialdehyde dehydrogenase / glutarate-semialdehyde dehydrogenase: LEP3755_02320.
L-Glutamate <=> L-Glutamine. 2 L-Glutamate + 2 Oxidized ferredoxin <=> L-Glutamine + 2-Oxoglutarate + 2 Reduced ferredoxin + 2 H+ (R00021, EC 1.4.7.1). Catalysed by glutamate synthase (ferredoxin): LEP3755_14620, LEP3755_25630.
L-Glutamate <=> L-Glutamine. 2 L-Glutamate + NADP+ <=> L-Glutamine + 2-Oxoglutarate + NADPH + H+ (R00114, EC 1.4.1.13). Catalysed by glutamate synthase (NADPH) small chain: LEP3755_14610.
2-Oxoglutarate <=> Succinyl-CoA. 2-Oxoglutarate + CoA + NAD+ <=> Succinyl-CoA + CO2 + NADH + H+ (R08549, EC 1.2.1.105). Catalysed by dihydrolipoyl dehydrogenase: LEP3755_57100.
L-Glutamate <=> L-Glutamyl-tRNA(Glu). tRNA(Glu) + L-Glutamate + ATP <=> L-Glutamyl-tRNA(Glu) + Diphosphate + AMP (R05578, EC 6.1.1.17). Catalysed by glutamyl-tRNA synthetase: LEP3755_09320.
L-Glutamyl-tRNA(Glu) <=> (S)-4-Amino-5-oxopentanoate. L-Glutamyl-tRNA(Glu) + NADPH + H+ <=> (S)-4-Amino-5-oxopentanoate + tRNA(Glu) + NADP+ (R04109, EC 1.2.1.70). Catalysed by glutamyl-tRNA reductase: LEP3755_08010.
(S)-4-Amino-5-oxopentanoate <=> 5-Aminolevulinate. 5-Aminolevulinate <=> (S)-4-Amino-5-oxopentanoate (R02272, EC 5.4.3.8). Catalysed by glutamate-1-semialdehyde 2,1-aminomutase: LEP3755_28020.
5-Aminolevulinate <=> Porphobilinogen. 2 5-Aminolevulinate <=> Porphobilinogen + 2 H2O (R00036, EC 4.2.1.24). Catalysed by porphobilinogen synthase: LEP3755_08760.
Porphobilinogen <=> Hydroxymethylbilane. 4 Porphobilinogen + H2O <=> Hydroxymethylbilane + 4 Ammonia (R00084, EC 2.5.1.61). Catalysed by hydroxymethylbilane synthase: LEP3755_45910.
Hydroxymethylbilane <=> Uroporphyrinogen III. Hydroxymethylbilane <=> Uroporphyrinogen III + H2O (R03165, EC 4.2.1.75). Catalysed by uroporphyrinogen-III synthase: LEP3755_15470.
Uroporphyrinogen III <=> Precorrin 2. 2 S-Adenosyl-L-methionine + Uroporphyrinogen III <=> 2 S-Adenosyl-L-homocysteine + Precorrin 2 (R03194, EC 2.1.1.107). Catalysed by uroporphyrin-III C-methyltransferase: LEP3755_15460, LEP3755_54890.
3-Phospho-D-glycerate <=> 3-Phosphonooxypyruvate. 3-Phospho-D-glycerate + NAD+ <=> 3-Phosphonooxypyruvate + NADH + H+ (R01513, EC 1.1.1.95). Catalysed by D-3-phosphoglycerate dehydrogenase / 2-oxoglutarate reductase: LEP3755_23760.
D-Fructose 6-phosphate <=> D-Erythrose 4-phosphate. D-Fructose 6-phosphate + Orthophosphate <=> Acetyl phosphate + D-Erythrose 4-phosphate + H2O (R00761, EC 4.1.2.22). Catalysed by xylulose-5-phosphate/fructose-6-phosphate phosphoketolase: LEP3755_18280, LEP3755_63250, LEP3755_63260.
D-Fructose 6-phosphate <=> D-Fructose 1,6-bisphosphate. Diphosphate + D-Fructose 6-phosphate <=> Orthophosphate + D-Fructose 1,6-bisphosphate (R00764, EC 2.7.1.90). Catalysed by ATP-dependent phosphofructokinase / diphosphate-dependent phosphofructokinase: LEP3755_26100.
D-Ribose 5-phosphate <=> 5-Phospho-alpha-D-ribose 1-diphosphate. ATP + D-Ribose 5-phosphate <=> AMP + 5-Phospho-alpha-D-ribose 1-diphosphate (R01049, EC 2.7.6.1). Catalysed by ribose-phosphate pyrophosphokinase: LEP3755_43700.
L-Serine <=> O-Acetyl-L-serine. L-Serine + Acetyl-CoA <=> O-Acetyl-L-serine + CoA (R00586, EC 2.3.1.30). Catalysed by serine O-acetyltransferase: LEP3755_05390, LEP3755_60280.
Hydrogen sulfide + O-Acetyl-L-serine <=> Acetate + L-Cysteine. O-Acetyl-L-serine + Hydrogen sulfide <=> L-Cysteine + Acetate (R00897, EC 2.5.1.47). Catalysed by cysteine synthase: LEP3755_07050, LEP3755_61280.
L-Serine <=> 5,10-Methylenetetrahydromethanopterin. L-Serine + 5,6,7,8-Tetrahydromethanopterin <=> 5,10-Methylenetetrahydromethanopterin + Glycine + H2O (R09099, EC 2.1.2.1). Catalysed by glycine hydroxymethyltransferase: LEP3755_41580.
2-Phospho-D-glycerate <=> 3-Phospho-D-glycerate (R01518, EC 5.4.2.12). Catalysed by 2,3-bisphosphoglycerate-independent phosphoglycerate mutase: LEP3755_23240.
alpha-D-Glucose 6-phosphate <=> beta-D-Fructose 6-phosphate (R02740, EC 5.3.1.9). Catalysed by glucose-6-phosphate isomerase: LEP3755_20950.
4-Hydroxybenzoate <=> Phenol. 4-Hydroxybenzoate <=> Phenol + CO2 (R01238, EC 4.1.1.61). Catalysed by flavin prenyltransferase: LEP3755_13480.
S-(Hydroxymethyl)glutathione <=> S-Formylglutathione. S-(Hydroxymethyl)glutathione + NAD+ <=> S-Formylglutathione + NADH + H+ (R06983, EC 1.1.1.284). Catalysed by S-(hydroxymethyl)glutathione dehydrogenase / alcohol dehydrogenase: LEP3755_10000.
S-Formylglutathione <=> Formate. S-Formylglutathione + H2O <=> Formate + Glutathione (R00527, EC 3.1.2.12). Catalysed by S-formylglutathione hydrolase: LEP3755_09990.
D-Gluconic acid <=> 6-Phospho-D-gluconate. ATP + D-Gluconic acid <=> ADP + 6-Phospho-D-gluconate (R01737, EC 2.7.1.12). Catalysed by gluconokinase: LEP3755_06180.
L-Aspartate 4-semialdehyde <=> (2S,4S)-4-Hydroxy-2,3,4,5-tetrahydrodipicolinate. L-Aspartate 4-semialdehyde + Pyruvate <=> (2S,4S)-4-Hydroxy-2,3,4,5-tetrahydrodipicolinate + H2O (R10147, EC 4.3.3.7). Catalysed by 4-hydroxy-tetrahydrodipicolinate synthase: LEP3755_25550.
3-Hydroxypimeloyl-CoA <=> 3-Oxopimeloyl-CoA. 3-Hydroxypimeloyl-CoA + NAD+ <=> 3-Oxopimeloyl-CoA + NADH + H+ (R05305, EC 1.1.1.35). Catalysed by 3-hydroxyacyl-CoA dehydrogenase: LEP3755_29180.
3-Oxopimeloyl-CoA <=> Glutaryl-CoA. 3-Oxopimeloyl-CoA + CoA <=> Glutaryl-CoA + Acetyl-CoA (R05586, EC 2.3.1.16). Catalysed by acetyl-CoA acyltransferase: LEP3755_29170.
Xanthine <=> Urate. Xanthine + NAD+ + H2O <=> Urate + NADH + H+ (R02103, EC 1.17.1.4). Catalysed by xanthine dehydrogenase small subunit: LEP3755_32400; xanthine dehydrogenase large subunit: LEP3755_32410.
5-Hydroxyisourate <=> 5-Hydroxy-2-oxo-4-ureido-2,5-dihydro-1H-imidazole-5-carboxylate. 5-Hydroxyisourate + H2O <=> 5-Hydroxy-2-oxo-4-ureido-2,5-dihydro-1H-imidazole-5-carboxylate (R06601, EC 3.5.2.17). Catalysed by 5-hydroxyisourate hydrolase: LEP3755_21960.
(S)-Allantoin <=> Allantoate. (S)-Allantoin + H2O <=> Allantoate (R02425, EC 3.5.2.5). Catalysed by allantoinase: LEP3755_19060.
Urea <=> HCO3- + Ammonia. Urea + 2 H2O <=> HCO3- + 2 Ammonia (R13420, EC 3.5.1.5). Catalysed by urease subunit alpha: LEP3755_17410; urease subunit beta: LEP3755_51870; urease subunit gamma: LEP3755_51860.
Ammonia <=> L-Glutamine. ATP + L-Glutamate + Ammonia <=> ADP + Orthophosphate + L-Glutamine (R00253, EC 6.3.1.2). Catalysed by glutamine synthetase: LEP3755_00530, LEP3755_26670, LEP3755_28840, LEP3755_41240, LEP3755_45570.
Urate <=> 5-Hydroxyisourate. Urate + NADH + H+ + Oxygen <=> 5-Hydroxyisourate + NAD+ + H2O (R09514, EC 1.14.13.113). Catalysed by FAD-dependent urate hydroxylase: LEP3755_32360.
Acrylic acid <=> Acrylamide. Acrylic acid + Ammonia <=> Acrylamide + H2O (R05551, EC 3.5.1.4). Catalysed by amidase: LEP3755_04070, LEP3755_42340.
Sulfate <=> Adenylyl sulfate. ADP + Sulfate <=> Orthophosphate + Adenylyl sulfate (R00530, EC 2.7.7.5). Catalysed by sulfate adenylyltransferase (ADP) / ATP adenylyltransferase: LEP3755_49400.
3'-Phosphoadenylyl sulfate <=> Adenylyl sulfate. 3'-Phosphoadenylyl sulfate + H2O <=> Adenylyl sulfate + Orthophosphate (R00508, EC 3.1.3.7). Catalysed by 3'(2'), 5'-bisphosphate nucleotidase: LEP3755_03580, LEP3755_05760, LEP3755_27180.
Thiosulfate <=> Sulfite. Thiosulfate + Cyanide ion <=> Sulfite + Thiocyanate (R01931, EC 2.8.1.1). Catalysed by thiosulfate/3-mercaptopyruvate sulfurtransferase: LEP3755_52480.
UDP-glucose <=> UDP-glucuronate. UDP-glucose + H2O + 2 NAD+ <=> UDP-glucuronate + 2 NADH + 2 H+ (R00286, EC 1.1.1.22). Catalysed by UDPglucose 6-dehydrogenase: LEP3755_01510, LEP3755_05720.
Ethanol <=> Acetaldehyde. Ethanol + NADP+ <=> Acetaldehyde + NADPH + H+ (R00746, EC 1.1.1.2). Catalysed by alcohol dehydrogenase (NADP+): LEP3755_24590, LEP3755_35440.
Ethanol <=> Acetaldehyde. Ethanol + NAD+ <=> Acetaldehyde + NADH + H+ (R00754, EC 1.1.1.1). Catalysed by S-(hydroxymethyl)glutathione dehydrogenase / alcohol dehydrogenase: LEP3755_10000.
D-Fructose 1-phosphate <=> Glycerone phosphate. D-Fructose 1-phosphate <=> Glycerone phosphate + D-Glyceraldehyde (R02568, EC 4.1.2.13). Catalysed by fructose-bisphosphate aldolase, class II: LEP3755_51100; fructose-bisphosphate aldolase, class I: LEP3755_41780.
beta-D-Glucose <=> D-Glucono-1,5-lactone. beta-D-Glucose + NAD+ <=> D-Glucono-1,5-lactone + NADH + H+ (R01520, EC 1.1.1.47). Catalysed by glucose 1-dehydrogenase: LEP3755_04750.
beta-D-Glucose <=> D-Glucono-1,5-lactone. beta-D-Glucose + NADP+ <=> D-Glucono-1,5-lactone + NADPH + H+ (R01521, EC 1.1.1.47). Catalysed by glucose 1-dehydrogenase: LEP3755_04750.
beta-D-Glucose <=> beta-D-Glucose 6-phosphate. ATP + beta-D-Glucose <=> ADP + beta-D-Glucose 6-phosphate (R01600, EC 2.7.1.2). Catalysed by glucokinase: LEP3755_06640; glucokinase: LEP3755_45630.
alpha-D-Glucose <=> alpha-D-Glucose 6-phosphate. ATP + alpha-D-Glucose <=> ADP + alpha-D-Glucose 6-phosphate (R01786, EC 2.7.1.2). Catalysed by glucokinase: LEP3755_06640; glucokinase: LEP3755_45630.
D-Glucose 1-phosphate <=> alpha-D-Glucose 6-phosphate (R00959, EC 5.4.2.2). Catalysed by phosphoglucomutase: LEP3755_62020.
Pyridoxamine <=> Pyridoxal. Pyridoxamine + H2O + Oxygen <=> Pyridoxal + Ammonia + Hydrogen peroxide (R01710, EC 1.4.3.5). Catalysed by pyridoxamine 5'-phosphate oxidase: LEP3755_06650, LEP3755_41670.
Pyridoxine <=> Pyridoxal. Pyridoxine + Oxygen <=> Pyridoxal + Hydrogen peroxide (R01711, EC 1.4.3.5). Catalysed by pyridoxamine 5'-phosphate oxidase: LEP3755_06650, LEP3755_41670.
L-Homoserine <=> O-Phospho-L-homoserine. ATP + L-Homoserine <=> ADP + O-Phospho-L-homoserine (R01771, EC 2.7.1.39). Catalysed by homoserine kinase: LEP3755_48030.
O-Phospho-L-homoserine <=> L-Threonine. O-Phospho-L-homoserine + H2O <=> L-Threonine + Orthophosphate (R01466, EC 4.2.3.1). Catalysed by threonine synthase: LEP3755_30040, LEP3755_33860.
L-Homoserine <=> L-Aspartate 4-semialdehyde. L-Homoserine + NAD+ <=> L-Aspartate 4-semialdehyde + NADH + H+ (R01773, EC 1.1.1.3). Catalysed by homoserine dehydrogenase: LEP3755_49670.
L-Homoserine <=> L-Aspartate 4-semialdehyde. L-Homoserine + NADP+ <=> L-Aspartate 4-semialdehyde + NADPH + H+ (R01775, EC 1.1.1.3). Catalysed by homoserine dehydrogenase: LEP3755_49670.
L-Homoserine <=> O-Succinyl-L-homoserine. Succinyl-CoA + L-Homoserine <=> CoA + O-Succinyl-L-homoserine (R01777, EC 2.3.1.46). Catalysed by homoserine O-acetyltransferase/O-succinyltransferase: LEP3755_23500, LEP3755_41230.
LL-2,6-Diaminoheptanedioate <=> meso-2,6-Diaminoheptanedioate (R02735, EC 5.1.1.7). Catalysed by diaminopimelate epimerase: LEP3755_05800.
meso-2,6-Diaminoheptanedioate <=> L-Lysine. meso-2,6-Diaminoheptanedioate <=> L-Lysine + CO2 (R00451, EC 4.1.1.20). Catalysed by diaminopimelate decarboxylase: LEP3755_12650.
7-Methyl-3-oxo-6-octenoyl-CoA <=> 5-Methylhex-4-enoyl-CoA + Acetyl-CoA. 7-Methyl-3-oxo-6-octenoyl-CoA + CoA <=> 5-Methylhex-4-enoyl-CoA + Acetyl-CoA (R08091, EC 2.3.1.16). Catalysed by acetyl-CoA acyltransferase: LEP3755_29170.
5-Methyl-3-oxo-4-hexenoyl-CoA <=> 3-Methylcrotonyl-CoA. 5-Methyl-3-oxo-4-hexenoyl-CoA + CoA <=> 3-Methylcrotonyl-CoA + Acetyl-CoA (R08095, EC 2.3.1.16). Catalysed by acetyl-CoA acyltransferase: LEP3755_29170.
2,3,4,5-Tetrahydrodipicolinate <=> (2S,4S)-4-Hydroxy-2,3,4,5-tetrahydrodipicolinate. 2,3,4,5-Tetrahydrodipicolinate + NAD+ + H2O <=> (2S,4S)-4-Hydroxy-2,3,4,5-tetrahydrodipicolinate + NADH + H+ (R04198, EC 1.17.1.8). Catalysed by 4-hydroxy-tetrahydrodipicolinate reductase: LEP3755_60910.
2,3,4,5-Tetrahydrodipicolinate <=> (2S,4S)-4-Hydroxy-2,3,4,5-tetrahydrodipicolinate. 2,3,4,5-Tetrahydrodipicolinate + NADP+ + H2O <=> (2S,4S)-4-Hydroxy-2,3,4,5-tetrahydrodipicolinate + NADPH + H+ (R04199, EC 1.17.1.8). Catalysed by 4-hydroxy-tetrahydrodipicolinate reductase: LEP3755_60910.
Protoanemonin <=> cis-Acetylacrylate. Protoanemonin + H2O <=> cis-Acetylacrylate (R05510, EC 3.1.1.45). Catalysed by carboxymethylenebutenolidase: LEP3755_23690, LEP3755_59270.
N-Succinyl-LL-2,6-diaminoheptanedioate <=> N-Succinyl-2-L-amino-6-oxoheptanedioate. N-Succinyl-LL-2,6-diaminoheptanedioate + 2-Oxoglutarate <=> N-Succinyl-2-L-amino-6-oxoheptanedioate + L-Glutamate (R04475, EC 2.6.1.17). Catalysed by acetylornithine/N-succinyldiaminopimelate aminotransferase: LEP3755_32640.
cis-4-Carboxymethylenebut-2-en-4-olide <=> 2-Maleylacetate. cis-4-Carboxymethylenebut-2-en-4-olide + H2O <=> 2-Maleylacetate (R03893, EC 3.1.1.45). Catalysed by carboxymethylenebutenolidase: LEP3755_23690, LEP3755_59270.
trans-3-Chloro-2-propene-1-ol <=> trans-3-Chloroallyl aldehyde. trans-3-Chloro-2-propene-1-ol + NAD+ <=> trans-3-Chloroallyl aldehyde + NADH + H+ (R05233, EC 1.1.1.1). Catalysed by S-(hydroxymethyl)glutathione dehydrogenase / alcohol dehydrogenase: LEP3755_10000.
cis-3-Chloro-2-propene-1-ol <=> cis-3-Chloroallyl aldehyde. cis-3-Chloro-2-propene-1-ol + NAD+ <=> cis-3-Chloroallyl aldehyde + NADH + H+ (R05234, EC 1.1.1.1). Catalysed by S-(hydroxymethyl)glutathione dehydrogenase / alcohol dehydrogenase: LEP3755_10000.
Benzoylacetyl-CoA <=> Benzoyl-CoA. Benzoylacetyl-CoA + CoA <=> Benzoyl-CoA + Acetyl-CoA (R05506, EC 2.3.1.16). Catalysed by acetyl-CoA acyltransferase: LEP3755_29170.
cis-2-Chloro-4-carboxymethylenebut-2-en-1,4-olide <=> 2-Chloromaleylacetate. cis-2-Chloro-4-carboxymethylenebut-2-en-1,4-olide + H2O <=> 2-Chloromaleylacetate (R05511, EC 3.1.1.45). Catalysed by carboxymethylenebutenolidase: LEP3755_23690, LEP3755_59270.
trans-4-Carboxymethylenebut-2-en-4-olide <=> 2-Maleylacetate. trans-4-Carboxymethylenebut-2-en-4-olide + H2O <=> 2-Maleylacetate (R06838, EC 3.1.1.45). Catalysed by carboxymethylenebutenolidase: LEP3755_23690, LEP3755_59270.
1-Carboxybiuret <=> Urea-1,3-dicarboxylate. 1-Carboxybiuret + H2O <=> Urea-1,3-dicarboxylate + Ammonia (R12333, EC 3.5.1.131). Catalysed by 1-carboxybiuret hydrolase: LEP3755_41510.
Biuret <=> Urea-1-carboxylate. Biuret + H2O <=> Urea-1-carboxylate + Ammonia (R05563, EC 3.5.1.84). Catalysed by biuret amidohydrolase: LEP3755_13110, LEP3755_21450, LEP3755_35100.
2,5-Dichloro-carboxymethylenebut-2-en-4-olide <=> 2,5-Dichloro-4-oxohex-2-enedioate. 2,5-Dichloro-carboxymethylenebut-2-en-4-olide + H2O <=> 2,5-Dichloro-4-oxohex-2-enedioate (R06835, EC 3.1.1.45). Catalysed by carboxymethylenebutenolidase: LEP3755_23690, LEP3755_59270.
1-Hydroxymethylnaphthalene <=> 1-Naphthaldehyde. 1-Hydroxymethylnaphthalene + NAD+ <=> 1-Naphthaldehyde + NADH + H+ (R06917, EC 1.1.1.1). Catalysed by S-(hydroxymethyl)glutathione dehydrogenase / alcohol dehydrogenase: LEP3755_10000.
(2-Naphthyl)methanol <=> 2-Naphthaldehyde. (2-Naphthyl)methanol + NAD+ <=> 2-Naphthaldehyde + NADH + H+ (R06927, EC 1.1.1.1). Catalysed by S-(hydroxymethyl)glutathione dehydrogenase / alcohol dehydrogenase: LEP3755_10000.
2-Phenylacetamide <=> Phenylacetic acid. 2-Phenylacetamide + H2O <=> Phenylacetic acid + Ammonia (R02540, EC 3.5.1.4). Catalysed by amidase: LEP3755_04070, LEP3755_42340.
Phenylacetonitrile <=> Phenylacetic acid. Phenylacetonitrile + 2 H2O <=> Phenylacetic acid + Ammonia (R07855, EC 3.5.5.1). Catalysed by nitrilase: LEP3755_02220.
Benzonitrile <=> Benzoate. Benzonitrile + 2 H2O <=> Benzoate + Ammonia (R05591, EC 3.5.5.1). Catalysed by nitrilase: LEP3755_02220.
Benzamide <=> Benzoate. Benzamide + H2O <=> Benzoate + Ammonia (R05590, EC 3.5.1.4). Catalysed by amidase: LEP3755_04070, LEP3755_42340.
5-Fluoromuconolactone <=> 2-Maleylacetate. 5-Fluoromuconolactone + H2O <=> 2-Maleylacetate + Hydrofluoric acid (R08120, EC 3.1.1.45). Catalysed by carboxymethylenebutenolidase: LEP3755_23690, LEP3755_59270.
4-Fluoromuconolactone <=> 2-Maleylacetate. 4-Fluoromuconolactone + H2O <=> 2-Maleylacetate + Hydrofluoric acid (R08121, EC 3.1.1.45). Catalysed by carboxymethylenebutenolidase: LEP3755_23690, LEP3755_59270.
2,3,5-Trichlorodienelactone <=> 2,3,5-Trichloromaleylacetate. 2,3,5-Trichlorodienelactone + H2O <=> 2,3,5-Trichloromaleylacetate (R09136, EC 3.1.1.45). Catalysed by carboxymethylenebutenolidase: LEP3755_23690, LEP3755_59270.
3-Chloro-2-methyldienelactone <=> 3-Chloro-2-methylmaleylacetate. 3-Chloro-2-methyldienelactone + H2O <=> 3-Chloro-2-methylmaleylacetate (R09220, EC 3.1.1.45). Catalysed by carboxymethylenebutenolidase: LEP3755_23690, LEP3755_59270.
2-Chloro-5-methyl-cis-dienelactone <=> 2-Chloro-5-methylmaleylacetate. 2-Chloro-5-methyl-cis-dienelactone + H2O <=> 2-Chloro-5-methylmaleylacetate (R09222, EC 3.1.1.45). Catalysed by carboxymethylenebutenolidase: LEP3755_23690, LEP3755_59270.
Gallate <=> 1,2,3-Trihydroxybenzene. Gallate <=> 1,2,3-Trihydroxybenzene + CO2 (R03247, EC 4.1.1.59). Catalysed by gallate decarboxylase subunit C: LEP3755_35340.
3,24-Dioxocholest-4-en-26-oyl-CoA <=> 3-Oxochol-4-en-24-oyl-CoA. 3,24-Dioxocholest-4-en-26-oyl-CoA + CoA <=> 3-Oxochol-4-en-24-oyl-CoA + Propanoyl-CoA (R13467, EC 2.3.1.16). Catalysed by acetyl-CoA acyltransferase: LEP3755_29170.
3,22-Dioxochol-4-en-24-oyl-CoA <=> 3-Oxopregnene-20-carboxyl-CoA. 3,22-Dioxochol-4-en-24-oyl-CoA + CoA <=> 3-Oxopregnene-20-carboxyl-CoA + Acetyl-CoA (R13471, EC 2.3.1.16). Catalysed by acetyl-CoA acyltransferase: LEP3755_29170.
3-[(3aS,4S,5R,7aS)-5-Hydroxy-7a-methyl-1-oxooctahydro-1H-inden-4-yl]-3-oxopropanoyl-CoA <=> (3aS,4S,5R,7aS)-5-Hydroxy-7a-methyl-1-oxooctahydro-1H-indene-4-carboxyl-CoA + Acetyl-CoA. 3-[(3aS,4S,5R,7aS)-5-Hydroxy-7a-methyl-1-oxooctahydro-1H-inden-4-yl]-3-oxopropanoyl-CoA + CoA <=> (3aS,4S,5R,7aS)-5-Hydroxy-7a-methyl-1-oxooctahydro-1H-indene-4-carboxyl-CoA + Acetyl-CoA (R13479, EC 2.3.1.16). Catalysed by acetyl-CoA acyltransferase: LEP3755_29170.
9-Carboxy-6-methyl-3,7-dioxononanoyl-CoA <=> 7-Carboxy-4-methyl-5-oxoheptanoyl-CoA. 9-Carboxy-6-methyl-3,7-dioxononanoyl-CoA + CoA <=> 7-Carboxy-4-methyl-5-oxoheptanoyl-CoA + Acetyl-CoA (R13483, EC 2.3.1.16). Catalysed by acetyl-CoA acyltransferase: LEP3755_29170.
Guanidine <=> Carboxyguanidine. ATP + Guanidine + HCO3- <=> ADP + Orthophosphate + Carboxyguanidine (R13626, EC 6.3.4.26). Catalysed by urea/guanidine carboxylase: LEP3755_21500.

## Modules complete in this genome
Pentose phosphate pathway (Pentose phosphate cycle) (M00004)
Pentose phosphate pathway, oxidative phase, glucose-6P => ribulose-5P (M00006)
Pentose phosphate pathway, non-oxidative phase, fructose-6P => ribose-5P (M00007)
Assimilatory sulfate reduction, sulfate => H2S (M00176)
Assimilatory nitrate reduction, nitrate => ammonia (M00531)
CAM (Crassulacean acid metabolism), dark (M00168)
Reductive pentose phosphate cycle (Calvin cycle) (M00165)

## Related pathways
Glycolysis / Gluconeogenesis; Citrate cycle (TCA cycle); Pentose phosphate pathway; Fructose and mannose metabolism; Purine metabolism; Glycine, serine and threonine metabolism; Lysine biosynthesis; Lysine degradation; Tyrosine metabolism; Phenylalanine metabolism; Chlorocyclohexane and chlorobenzene degradation; Benzoate degradation; Fluorobenzoate degradation; Inositol phosphate metabolism; Pyruvate metabolism; Toluene degradation; Chloroalkane and chloroalkene degradation; Naphthalene degradation; Aminobenzoate degradation; Glyoxylate and dicarboxylate metabolism; Styrene degradation; Methane metabolism; Carbon fixation by Calvin cycle; Other carbon fixation pathways; Vitamin B6 metabolism; Nicotinate and nicotinamide metabolism; Atrazine degradation; Pinene, camphor and geraniol degradation; Nitrogen metabolism; Sulfur metabolism
